Pseudomonas aeruginosa UCBPP-PA14 (sidrho/Capstone-modeling): Lipopolysaccharide biosynthesis
Organism: Pseudomonas aeruginosa UCBPP-PA14
41 reactions and 33 genes.

- UTP + Glucose-1-phosphate <-> PPi + UDP-glucose in the cytosol. UTP-glucose-1-phosphate uridylyltransferase (irreversible) (EC 2.7.7.9), encoded by galU [PA14_38350]. *PY 04/24/14 Added for LPS antigen B-band synthesis (virulence factor). Taken from SEED master list. Gene is also known as galU.
- 3 UDP-glucose + Pseudomonas aeruginosa LPS core precursor 3 + KDO2-lipidA -> 3 UDP + Pseudomonas aeruginosa LPS core precursor 4 + KDO2-lipidA in the cytosol. alpha 1,3-glucosyltransferase, encoded by waaG [PA14_66230]. *PY 04/23/14 Added for LPS antigen B-band synthesis (virulence factor). Taken from SEED master list, which was converted from iMO1056.
- 2 dTDP-rhamnose + Pseudomonas aeruginosa LPS core precursor 4 + KDO2-lipidA + 2 H+ -> 2 dTDP + Pseudomonas aeruginosa LPS core precursor 5 + KDO2-lipidA in the cytosol. L-rhamnotransferase, no gene assigned. *PY 04/23/14 Added for LPS antigen B-band synthesis (virulence factor). Taken from SEED master list, which was converted from iMO1056.
- UDP-glucose + Pseudomonas aeruginosa LPS core precursor 5 + KDO2-lipidA -> UDP + Pseudomonas aeruginosa LPS core precursor 6 + KDO2-lipidA in the cytosol. b-D-glucosyltransferase, encoded by waaG [PA14_66230]. *PY 04/23/14 Added for LPS antigen B-band synthesis (virulence factor). Taken from SEED master list, which was converted from iMO1056.
- 3 ATP + Pseudomonas aeruginosa LPS core precursor 6 + KDO2-lipidA -> 3 ADP + 3 H+ + Pseudomonas aeruginosa LPS core precursor 7 + KDO2-lipidA in the cytosol. Pseudomonas aeruginosa LPS lumped 2,4,and 6 heptokinases, encoded by waaP [PA14_66220] and waaX [PA14_66210]. *PY 04/23/14 Added for LPS antigen B-band synthesis (virulence factor). Taken from SEED master list, which was converted from iMO1056.
- L-Alanine + Carbamoylphosphate + Pseudomonas aeruginosa LPS core precursor 7 + KDO2-lipidA -> H2O + Phosphate + Pseudomonas aeruginosa LPS core + KDO2-lipidA in the cytosol. Pseudomonas aeruginosa LPS lumped L-ala and CONH2 addition reaction, no gene assigned. *PY 04/23/14 Added for LPS antigen B-band synthesis (virulence factor). Taken from SEED master list, which was converted from iMO1056.
- Pseudomonas aeruginosa LPS core + KDO2-lipidA + Man(2NAc3N)(3,-CH3C=NH)A-(beta1,4)-Man(2NAc3NAc)A-(beta1,3)-Fuc2NAc-PP-Undecaprenyl + H+ <-> Bactoprenyl diphosphate + Pseudomonas aeruginosa B-band lipopolysaccharide in the cytosol. Pseudomonas aeruginosa LPS B band synthesis, encoded by orfE [PA14_23390] and wzz [PA14_23360]. *JAB 01/19/15 - Tentative assignment of PA14_23390 as homolog of PA3153 (1E-10 hit to wzx), PA14_23360 annotated as wzz, no guess at all for PA3154 (wzy) so removing for now
- Pseudomonas aeruginosa LPS core + KDO2-lipidA + Rha-(a1,2)-Rha-(a1,3)-Rha-(a1,3)-Rha-(a1,3)-N-acetylglucosamine pyrophosphorylundecaprenol + H+ -> Bactoprenyl diphosphate + Pseudomonas aeruginosa A-band lipopolysaccharide in the cytosol. Pseudomonas aeruginosa LPS A-band synthesis, no gene assigned. *PY 04/24/14 Added for LPS antigen A-band synthesis (virulence factor). Taken from SEED master list. Cross-checked from iMO1056.
- Undecaprenylphosphate + UDP-N-acetyl fucosamine <-> UMP + Fuc2NAc-PP-Undecaprenyl in the cytosol. Fuc2NAc-PP-undecap synthesis, encoded by orfN [PA14_23460].
- H2O + UDP-2-NH-(3OH-C12:0),3-O-(3OH-C10:0)glucosamine <-> 2 H+ + UMP + Pseudomonas aeruginosa Lipid X in the cytosol. UDP-diacyl-GlcN pyrophosphatase, encoded by PA14_41400. *JAB 02/21/14 - added to enable lipid-A synthesis
- UDP-N-acetylglucosamine + Undecaprenylphosphate <-> UMP + Undecaprenyl diphospho N-acetyl-glucosamine in the cytosol. UDP-N-acetylglucosamine:undecaprenylphosphate N-acetylglucosamine -1-phosphate transferase (EC 2.7.8.33), encoded by orfN [PA14_23460].
- UDP-N-acetyl-D-mannosamine (2NAc(CH3C=NH)) acid + Fuc2NAc-PP-Undecaprenyl <-> UMP + Man(2NAc3NAc)A-(beta1,3)-Fuc2NAc-PP-Undecaprenyl in the cytosol. Man(2NAc3NAc)A-(beta1,3)-Fuc2NAc-PP-undecap synthesis, encoded by orfJ [PA14_23410]. *JAB 01/19/15 - Tentative assignment of PA14_23410 as closest homolog of PA3147; ASB 03/24/14 - tentative subsystem assignment
- UDP-N-acetyl-D-manosamine (2NAc3NAc) acid + Man(2NAc3NAc)A-(beta1,3)-Fuc2NAc-PP-Undecaprenyl <-> UMP + Man(2NAc3N)(3,-CH3C=NH)A-(beta1,4)-Man(2NAc3NAc)A-(beta1,3)-Fuc2NAc-PP-Undecaprenyl in the cytosol. Man(2NAc3N)(3,-CH3C=NH)A-(beta1,4)-Man(2NAc3NAc)A-(beta1,3)-Fuc2NAc-PP-undecap synthesis, encoded by orfL [PA14_23440]. *JAB 01/19/15 - Tentative assignment of PA14_23440 as closest homolog of PA3149; ASB 03/24/14 - tentative subsystem assignment
- Undecaprenyl diphospho N-acetyl-glucosamine + GDP-D-rhamnose + 3 H+ -> UMP + Rha-(alpha1,3)-N-acetylglucosamine pyrophosphorylundecaprenol in the cytosol. Rha-(a1,3)-GlcNac-pyrophosphorylundecaprenol synthesis, encoded by wbpZ [PA14_71910]. *PY 04/24/14 Added for LPS antigen A-band synthesis (virulence factor). Taken from SEED master list. Cross-checked from iMO1056.
- 2 GDP-D-rhamnose + Rha-(alpha1,3)-N-acetylglucosamine pyrophosphorylundecaprenol + 6 H+ -> 2 GMP + Rha-(a1,3)-Rha-(a1,3)-Rha-(a1,3)-N-acetylglucosamine pyrophosphorylundecaprenol in the cytosol. Rha-(a1,3)-Rha-(a1,3)-Rha-(a1,3)-GlcNac-pyrophosphorylundecaprenol synthesis, encoded by wbpY [PA14_71920]. *PY 04/24/14 Added for LPS antigen A-band synthesis (virulence factor). Taken from SEED master list. Cross-checked from iMO1056.
- GDP-D-rhamnose + Rha-(a1,3)-Rha-(a1,3)-Rha-(a1,3)-N-acetylglucosamine pyrophosphorylundecaprenol + 3 H+ -> GMP + Rha-(a1,2)-Rha-(a1,3)-Rha-(a1,3)-Rha-(a1,3)-N-acetylglucosamine pyrophosphorylundecaprenol in the cytosol. A-band O-antigen synthesis, encoded by wbpX [PA14_71930]. *PY 04/24/14 Added for LPS antigen A-band synthesis (virulence factor). Taken from SEED master list. Cross-checked from iMO1056.
- Pseudomonas aeruginosa Lipid X + UDP-2-NH-(3OH-C12:0),3-O-(3OH-C10:0)glucosamine <-> UDP + Pseudomonas Lipid A Disaccharide in the cytosol. pseudomonas Lipid A disaccaride synthase (EC 2.4.1.182), encoded by lpxB [PA14_17220].
- ATP + Pseudomonas Lipid A Disaccharide <-> ADP + H+ + Pseudomonas aeruginosa Lipid A precursor in the cytosol. Pseudomonas Tetraacyldisaccharide 4'kinase, encoded by lpxK [PA14_25510].
- Dodecanoyl-ACP + 2-hydroxydodecanoyl-[acyl-carrier protein] + Pseudomonas aeruginosa Lipid A precursor <-> 2 ACP + Pseudomonas aeruginosa Lipid A in the cytosol. Pseudomonas Lipid A Reaction, encoded by PA14_00120 or htrB [PA14_22050].
- 2 Dodecanoyl-ACP + Pseudomonas aeruginosa Lipid A precursor <-> 2 ACP + Pseudomonas aeruginosa Lipid A in the cytosol. Pseudomonas lipid A reaction 2, encoded by htrB [PA14_22050].
- UDP-N-acetylglucosamine + (R)-3-Hydroxydecanoyl-[acyl-carrier protein] <-> ACP + UDP-3-O-(3OH-C10:0)-N-acetylglucosamine in the cytosol. acyl-[acyl-carrier-protein]-UDP-N-acetylglucosamine O-acyltransferase, encoded by lpxA [PA14_17210].
- D-3-Hydroxydodecanoyl-[acp] + UDP-3-O-(3OH-C10:0)-D-glucosamine <-> H+ + ACP + UDP-2-NH-(3OH-C12:0),3-O-(3OH-C10:0)glucosamine in the cytosol. Pseudomonas UDP-3-O-(acyl)glucosamine acyltransferase, encoded by lpxD [PA14_17180].
- H2O + UDP-3-O-(3OH-C10:0)-N-acetylglucosamine <-> Acetate + UDP-3-O-(3OH-C10:0)-D-glucosamine in the cytosol. UDP-3-0-acyl N-acetylglucosamine deacetylase, encoded by lpxC [PA14_57260].
- CMP-KDO + Pseudomonas aeruginosa Lipid A <-> CMP + H+ + Pseudomonas aeruginosa KDO-lipidA in the cytosol. 3-deoxy-D-manno-octulosonic acid transferase, encoded by waaA [PA14_65960].
- CMP-KDO + Pseudomonas aeruginosa KDO-lipidA <-> CMP + H+ + Pseudomonas aeruginosa KDO2-lipidA in the cytosol. 3-deoxy-D-manno-octulosonic acid transferase, encoded by waaA [PA14_65960].
- ADP-L-glycero-D-manno-heptose + Pseudomonas aeruginosa KDO2-lipidA -> ADP + Pseudomonas aeruginosa LPS core precursor 1 + KDO2-lipidA in the cytosol. heptosyltransferase I, encoded by waaC [PA14_66240]. *PY 04/23/14 Added for LPS antigen B-band synthesis (virulence factor). Was not translated into SEED from iMO1056 probably because there were syntax problems regarding adphep-D,D and adphep-D,L in the original iMO1056 model. The comma in the metabolite name messed things up.
- ADP-L-glycero-D-manno-heptose + Pseudomonas aeruginosa LPS core precursor 1 + KDO2-lipidA -> ADP + Pseudomonas aeruginosa LPS core precursor 2 + KDO2-lipidA in the cytosol. heptosyltransferase II, encoded by waaF [PA14_66250]. *PY 04/23/14 Added for LPS antigen B-band synthesis (virulence factor). Was not translated into SEED from iMO1056 probably because there were syntax problems regarding adphep-D,D and adphep-D,L in the original iMO1056 model. The comma in the metabolite name messed things up.
- UDP-galactose + Pseudomonas aeruginosa LPS core precursor 2 + KDO2-lipidA -> UDP + Pseudomonas aeruginosa LPS core precursor 3 + KDO2-lipidA in the cytosol. alpha 1,3-glucosyltransferase, encoded by waaG [PA14_66230]. *PY 04/23/14 Added for LPS antigen B-band synthesis (virulence factor). Taken from SEED master list, which was converted from iMO1056.
- UDP-N-acetylglucosamine <-> UDP-N-acetyl-D-mannosamine in the cytosol. UDP-N-acetylglucosamine 2-epimerase (EC 5.1.3.14), encoded by orfK [PA14_23370]. *JAB 01/19/15 - Tentative assignment of PA14_23370 as closest homolog of PA3148; ASB 03/24/14 - tentative subsystem assignment
- NH3 + UDP-N-acetyl-D-mannosamine <-> H+ + UDP-N-acetyl-D-mannosamine-3-N in the cytosol. UDP-N-acetyl-mannosamine aminase, no gene assigned. *DDP 8/12/20 removed unassigned GPR *JAB 01/19/15 - no good hit to PA3155, leaving as unassigned to complete pathway, but slim chance there is link to PA14_69150 *ASB 03/24/14 - tentative subsystem assignment
- UDP-N-acetyl-D-mannosamine-3-N <-> H+ + UDP-N-acetyl-D-mannosamine (2NAc3N) acid in the cytosol. UDP-N-acetyl-mannosamine-3-N dehydrogenase, encoded by orfH [PA14_23380]. *JAB 01/19/15 - Tentative assignment of PA14_23380 as closest homolog of PA3159 (wbpA); ASB 03/24/14 - tentative subsystem assignment
- UDP-N-acetyl-D-mannosamine (2NAc3N) acid -> UDP-N-acetyl-D-mannosamine (2NAc(CH3C=NH)) acid in the cytosol. UDP-N-acetyl-mannosamine (2NAc3N) acid (CH3C=NH) addase, no gene assigned. *PY 04/23/14 Added for LPS antigen B-band synthesis (virulence factor). Taken from SEED master list, which was converted from iMO1056.
- H2O + Phosphoenolpyruvate + D-Arabinose5-phosphate -> Phosphate + H+ + 3-Deoxy-D-manno-octulosonate8-phosphate in the cytosol. 3-deoxy -D-manno-octulosonic -acid 8-phosphate synthase (EC 2.5.1.55, 4.1.2.16), encoded by kdsA [PA14_17310]. *JAB 01/31/14 - switched reaction directionality syntax, function still matches SEED/MetaCyc
- H2O + 3-Deoxy-D-manno-octulosonate8-phosphate -> Phosphate + H+ + KDO in the cytosol. 3-deoxy-manno-octulosonate-8-phosphatase (EC 3.1.3.45), encoded by PA14_57900.
- CTP + KDO -> PPi + CMP-KDO + H+ in the cytosol. 3-deoxy-manno-octulosonate cytidylyltransferase (EC 2.7.7.38), encoded by kdsB [PA14_25530].
- Sedoheptulose7-phosphate <-> D-Glycero-D-manno-heptose7-phosphate in the cytosol. sedoheptulose 7-phosphate isomerase (EC 5.-.-.-), encoded by PA14_57500.
- ATP + D-Glycero-D-manno-heptose7-phosphate <-> ADP + D-Glycero-D-manno-heptose1-7-bisphosphate in the cytosol. D-glycero-D-manno-heptose 7-phosphate kinase (EC 2.7.-.-, 2.7.1.-), encoded by rfaE [PA14_66060].
- H2O + D-Glycero-D-manno-heptose1-7-bisphosphate -> Phosphate + H+ + D-Glycero-D-manno-heptose1-phosphate in the cytosol. D-glycero-D-manno-heptose 1,7-bisphosphate phosphatase (EC 3.1.-.-), encoded by PA14_00070.
- ATP + D-Glycero-D-manno-heptose1-phosphate <-> PPi + ADP-D-glycero-D-manno-heptose in the cytosol. D-glycero-D-manno-hepose 1-phosphate adenyltransferase (EC 2.7.-.-, 2.7.7.-), encoded by rfaE [PA14_66060].
- ADP-D-glycero-D-manno-heptose -> ADP-L-glycero-D-manno-heptose in the cytosol. ADP-D-glycero-D-manno-heptose epimerase (EC 5.1.3.20), encoded by rfaD [PA14_20890].
- D-Arabinose5-phosphate <-> D-Ribulose5-phosphate in the cytosol. Arabinose-5-phosphate isomerase (EC 5.3.1.13), encoded by yrbH [PA14_57890].